One subsystem of Rhodosporidium toruloides-GEM_v1.3.0 (SysBioChalmers/MESBcourse), a genome-scale metabolic model of Rhodotorula toruloides NP11: 2736 reactions and 194 genes (part 7 of 17).
The model file names no subsystems; reactions are grouped by the subsystem or pathway that their identifiers have in BiGG, VMH, KEGG or MetaCyc, so a group may be only a fragment of its pathway.

reaction | equation | compartment | EC | gene rule | PMID
PE methyltransferase (1-16:0, 2-18:1), endoplasmic reticulum membrane | 0.0306568 prot_M7WQ32 [cytoplasm] + S-adenosyl-L-methionine [endoplasmic reticulum membrane] + phosphatidylethanolamine (1-16:0, 2-18:1) [endoplasmic reticulum membrane] => H+ [endoplasmic reticulum membrane] + S-adenosyl-L-homocysteine [endoplasmic reticulum membrane] + phosphatidyl-N-methylethanolamine (1-16:0, 2-18:1) [endoplasmic reticulum membrane] | several | - | RHTO_03783 | -
S-adenosyl-L-homocysteine transport, cytoplasm-ER membrane (reversible) | S-adenosyl-L-homocysteine [endoplasmic reticulum membrane] => S-adenosyl-L-homocysteine [cytoplasm] | several | - | - | -
S-adenosyl-L-homocysteine transport | S-adenosyl-L-homocysteine [cytoplasm] => S-adenosyl-L-homocysteine [mitochondrion] | several | - | - | -
S-adenosyl-L-homocysteine transport (reversible) | S-adenosyl-L-homocysteine [mitochondrion] => S-adenosyl-L-homocysteine [cytoplasm] | several | - | - | -
S-adenosyl-L-homocysteine transport, cytoplasm-ER membrane | S-adenosyl-L-homocysteine [cytoplasm] => S-adenosyl-L-homocysteine [endoplasmic reticulum membrane] | several | - | - | -
phosphatidyl-N-methylethanolamine methyltransferase (1-16:0, 2-18:1), endoplasmic reticulum membrane | 0.0306568 prot_M7WQ32 [cytoplasm] + S-adenosyl-L-methionine [endoplasmic reticulum membrane] + phosphatidyl-N-methylethanolamine (1-16:0, 2-18:1) [endoplasmic reticulum membrane] => H+ [endoplasmic reticulum membrane] + S-adenosyl-L-homocysteine [endoplasmic reticulum membrane] + phosphatidyl-N,N-dimethylethanolamine (1-16:0, 2-18:1) [endoplasmic reticulum membrane] | several | - | RHTO_03783 | -
phosphatidyl-N,N-dimethylethanolamine methyltransferase (1-16:0, 2-18:1), endoplasmic reticulum membrane | 0.0306568 prot_M7WQ32 [cytoplasm] + S-adenosyl-L-methionine [endoplasmic reticulum membrane] + phosphatidyl-N,N-dimethylethanolamine (1-16:0, 2-18:1) [endoplasmic reticulum membrane] => H+ [endoplasmic reticulum membrane] + S-adenosyl-L-homocysteine [endoplasmic reticulum membrane] + phosphatidylcholine (1-16:0, 2-18:1) [endoplasmic reticulum membrane] | several | - | RHTO_03783 | -
PC phospholipase B (1-16:0, 2-18:1), endoplasmic reticulum membrane | 0.0259913 prot_M7WP06 [cytoplasm] + H2O [endoplasmic reticulum membrane] + phosphatidylcholine (1-16:0, 2-18:1) [endoplasmic reticulum membrane] => H+ [endoplasmic reticulum membrane] + oleate [endoplasmic reticulum membrane] + 1-acylglycerophosphocholine (16:0) [endoplasmic reticulum membrane] | several | - | RHTO_01001 | -
phosphatidylcholine (1-16:0, 2-18:1) [endoplasmic reticulum membrane] SLIME rxn | phosphatidylcholine (1-16:0, 2-18:1) [endoplasmic reticulum membrane] => 0.74407 phosphatidylcholine backbone [cytoplasm] + 0.25642 C16:0 chain [cytoplasm] + 0.28246 C18:1 chain [cytoplasm] | several | - | - | -
phosphatidylethanolamine (1-16:0, 2-18:1) transport, ER membrane-mitochondrial membrane | phosphatidylethanolamine (1-16:0, 2-18:1) [endoplasmic reticulum membrane] => phosphatidylethanolamine (1-16:0, 2-18:1) [mitochondrial membrane] | several | - | - | -
phosphatidylethanolamine (1-16:0, 2-18:1) transport, ER membrane-vacuolar membrane | phosphatidylethanolamine (1-16:0, 2-18:1) [endoplasmic reticulum membrane] => phosphatidylethanolamine (1-16:0, 2-18:1) [vacuolar membrane] | several | - | - | -
phosphatidylethanolamine (1-16:0, 2-18:1) transport, ER membrane-vacuolar membrane (reversible) | phosphatidylethanolamine (1-16:0, 2-18:1) [vacuolar membrane] => phosphatidylethanolamine (1-16:0, 2-18:1) [endoplasmic reticulum membrane] | several | - | - | -
phosphatidylethanolamine (1-16:0, 2-18:1) [endoplasmic reticulum membrane] SLIME rxn | phosphatidylethanolamine (1-16:0, 2-18:1) [endoplasmic reticulum membrane] => 0.71799 phosphatidylethanolamine backbone [cytoplasm] + 0.25642 C16:0 chain [cytoplasm] + 0.28246 C18:1 chain [cytoplasm] | several | - | - | -
phosphatidyl-L-serine (1-16:0, 2-18:1) transport, ER membrane-mitochondrial membrane (reversible) | phosphatidyl-L-serine (1-16:0, 2-18:1) [mitochondrial membrane] => phosphatidyl-L-serine (1-16:0, 2-18:1) [endoplasmic reticulum membrane] | several | - | - | -
phosphatidyl-L-serine (1-16:0, 2-18:1) transport, ER membrane-vacuolar membrane | phosphatidyl-L-serine (1-16:0, 2-18:1) [endoplasmic reticulum membrane] => phosphatidyl-L-serine (1-16:0, 2-18:1) [vacuolar membrane] | several | - | - | -
PS decarboxylase (1-16:0, 2-18:1), vacuolar membrane | 2.02566 prot_M7WLZ2 [cytoplasm] + H+ [vacuolar membrane] + phosphatidyl-L-serine (1-16:0, 2-18:1) [vacuolar membrane] => CO2 [vacuolar membrane] + phosphatidylethanolamine (1-16:0, 2-18:1) [vacuolar membrane] | several | - | RHTO_01587 | -
phosphatidyl-L-serine (1-16:0, 2-18:1) transport, ER membrane-vacuolar membrane (reversible) | phosphatidyl-L-serine (1-16:0, 2-18:1) [vacuolar membrane] => phosphatidyl-L-serine (1-16:0, 2-18:1) [endoplasmic reticulum membrane] | several | - | - | -
phosphatidyl-L-serine (1-16:0, 2-18:1) transport, ER membrane-cell envelope | phosphatidyl-L-serine (1-16:0, 2-18:1) [endoplasmic reticulum membrane] => phosphatidyl-L-serine (1-16:0, 2-18:1) [cell envelope] | several | - | - | -
PS phospholipase B (1-16:0, 2-18:1), cell envelope | 0.0099225 prot_M7X2Q1 [cytoplasm] + H2O [cell envelope] + phosphatidyl-L-serine (1-16:0, 2-18:1) [cell envelope] => H+ [cell envelope] + oleate [cell envelope] + 1-acylglycerophosphoserine (16:0) [cell envelope] | several | - | RHTO_04785 | -
LPS phospholipase B (16:0), cell envelope | 0.0099225 prot_M7X2Q1 [cytoplasm] + H2O [cell envelope] + 1-acylglycerophosphoserine (16:0) [cell envelope] => H+ [cell envelope] + palmitate [cell envelope] + sn-glycero-3-phosphoserine [cell envelope] | several | - | RHTO_04785 | -
phosphatidyl-L-serine (1-16:0, 2-18:1) transport, ER membrane-cell envelope (reversible) | phosphatidyl-L-serine (1-16:0, 2-18:1) [cell envelope] => phosphatidyl-L-serine (1-16:0, 2-18:1) [endoplasmic reticulum membrane] | several | - | - | -
phosphatidyl-L-serine (1-16:0, 2-18:1) [endoplasmic reticulum membrane] SLIME rxn | phosphatidyl-L-serine (1-16:0, 2-18:1) [endoplasmic reticulum membrane] => 0.762 phosphatidyl-L-serine backbone [endoplasmic reticulum membrane] + 0.25642 C16:0 chain [cytoplasm] + 0.28246 C18:1 chain [cytoplasm] | several | - | - | -
phosphatidyl-L-serine transport, ER membrane-cytoplasm | phosphatidyl-L-serine backbone [endoplasmic reticulum membrane] => phosphatidyl-L-serine backbone [cytoplasm] | several | - | - | -
phosphatidyl-L-serine transport, ER membrane-cytoplasm (reversible) | phosphatidyl-L-serine backbone [cytoplasm] => phosphatidyl-L-serine backbone [endoplasmic reticulum membrane] | several | - | - | -
1-acyl-sn-glycerol-3-phosphate acyltransferase (1-16:0, 2-18:1), lipid particle | 0.714482 prot_M7XIE8 [cytoplasm] + oleoyl-CoA [lipid particle] + 1-acyl-sn-glycerol 3-phosphate (16:0) [lipid particle] => CoA [lipid particle] + phosphatidate (1-16:0, 2-18:1) [lipid particle] | several | - | RHTO_06718 | -
1-acyl-sn-glycerol-3-phosphate acyltransferase (1-16:0, 2-18:2), lipid particle | linoleoyl-CoA [lipid particle] + 4.83119 prot_M7X666 [cytoplasm] + 1-acyl-sn-glycerol 3-phosphate (16:0) [lipid particle] => phosphatidate (1-16:0, 2-18:2) [lipid particle] + CoA [lipid particle] | several | - | RHTO_05332 | -
phosphatidate (1-16:0, 2-18:2) transport, ER membrane-lipid particle (reversible) | phosphatidate (1-16:0, 2-18:2) [lipid particle] => phosphatidate (1-16:0, 2-18:2) [endoplasmic reticulum membrane] | several | - | - | -
phosphatidate (1-16:0, 2-18:2) transport, ER membrane-lipid particle | phosphatidate (1-16:0, 2-18:2) [endoplasmic reticulum membrane] => phosphatidate (1-16:0, 2-18:2) [lipid particle] | several | - | - | -
1-acyl-sn-glycerol-3-phosphate acyltransferase (1-16:0, 2-18:2), lipid particle | linoleoyl-CoA [lipid particle] + 0.576878 prot_M7XIE8 [cytoplasm] + 1-acyl-sn-glycerol 3-phosphate (16:0) [lipid particle] => phosphatidate (1-16:0, 2-18:2) [lipid particle] + CoA [lipid particle] | several | - | RHTO_06718 | -
1-acyl-sn-glycerol-3-phosphate acyltransferase (1-16:0, 2-18:3), lipid particle | linolenoyl-CoA [lipid particle] + 3.73422e-06 prot_M7X666 [cytoplasm] + 1-acyl-sn-glycerol 3-phosphate (16:0) [lipid particle] => phosphatidate (1-16:0, 2-18:3) [lipid particle] + CoA [lipid particle] | several | - | RHTO_05332 | -
1-acyl-sn-glycerol-3-phosphate acyltransferase (1-16:0, 2-18:3), lipid particle | linolenoyl-CoA [lipid particle] + 2.11117e-06 prot_M7XIE8 [cytoplasm] + 1-acyl-sn-glycerol 3-phosphate (16:0) [lipid particle] => phosphatidate (1-16:0, 2-18:3) [lipid particle] + CoA [lipid particle] | several | - | RHTO_06718 | -
glycerol-3-phosphate acyltransferase (18:0), lipid particle | 7.06118 prot_M7WNV7 [cytoplasm] + glycerol 3-phosphate [lipid particle] + stearoyl-CoA [lipid particle] => CoA [lipid particle] + 1-acyl-sn-glycerol 3-phosphate (18:0) [lipid particle] | several | - | RHTO_04314 | -
1-acyl-sn-glycerol-3-phosphate acyltransferase (1-18:0, 2-18:1), lipid particle | 6.86842 prot_M7X666 [cytoplasm] + oleoyl-CoA [lipid particle] + 1-acyl-sn-glycerol 3-phosphate (18:0) [lipid particle] => CoA [lipid particle] + phosphatidate (1-18:0, 2-18:1) [lipid particle] | several | - | RHTO_05332 | -
1-acyl-sn-glycerol-3-phosphate acyltransferase (1-18:0, 2-18:1), lipid particle | 0.714482 prot_M7XIE8 [cytoplasm] + oleoyl-CoA [lipid particle] + 1-acyl-sn-glycerol 3-phosphate (18:0) [lipid particle] => CoA [lipid particle] + phosphatidate (1-18:0, 2-18:1) [lipid particle] | several | - | RHTO_06718 | -
1-acyl-sn-glycerol-3-phosphate acyltransferase (1-18:0, 2-18:2), lipid particle | linoleoyl-CoA [lipid particle] + 4.83119 prot_M7X666 [cytoplasm] + 1-acyl-sn-glycerol 3-phosphate (18:0) [lipid particle] => phosphatidate (1-18:0, 2-18:2) [lipid particle] + CoA [lipid particle] | several | - | RHTO_05332 | -
1-acyl-sn-glycerol-3-phosphate acyltransferase (1-18:0, 2-18:2), lipid particle | linoleoyl-CoA [lipid particle] + 0.576878 prot_M7XIE8 [cytoplasm] + 1-acyl-sn-glycerol 3-phosphate (18:0) [lipid particle] => phosphatidate (1-18:0, 2-18:2) [lipid particle] + CoA [lipid particle] | several | - | RHTO_06718 | -
1-acyl-sn-glycerol-3-phosphate acyltransferase (1-18:0, 2-18:3), lipid particle | linolenoyl-CoA [lipid particle] + 3.73422e-06 prot_M7X666 [cytoplasm] + 1-acyl-sn-glycerol 3-phosphate (18:0) [lipid particle] => phosphatidate (1-18:0, 2-18:3) [lipid particle] + CoA [lipid particle] | several | - | RHTO_05332 | -
1-acyl-sn-glycerol-3-phosphate acyltransferase (1-18:0, 2-18:3), lipid particle | linolenoyl-CoA [lipid particle] + 2.11117e-06 prot_M7XIE8 [cytoplasm] + 1-acyl-sn-glycerol 3-phosphate (18:0) [lipid particle] => phosphatidate (1-18:0, 2-18:3) [lipid particle] + CoA [lipid particle] | several | - | RHTO_06718 | -
glycerol 3-phosphate transport, cytoplasm-lipid particle (reversible) | glycerol 3-phosphate [lipid particle] => glycerol 3-phosphate [cytoplasm] | several | - | - | -
glycerol-3-phosphate acyltransferase (16:0), endoplasmic reticulum membrane | 3.21502 prot_M7WHZ8 [cytoplasm] + palmitoyl-CoA [endoplasmic reticulum membrane] + glycerol 3-phosphate [endoplasmic reticulum membrane] => CoA [endoplasmic reticulum membrane] + 1-acyl-sn-glycerol 3-phosphate (16:0) [endoplasmic reticulum membrane] | several | - | RHTO_03646 | -
1-acyl-sn-glycerol-3-phosphate acyltransferase (1-16:0, 2-18:1), endoplasmic reticulum membrane | 6.86842 prot_M7X666 [cytoplasm] + oleoyl-CoA [endoplasmic reticulum membrane] + 1-acyl-sn-glycerol 3-phosphate (16:0) [endoplasmic reticulum membrane] => CoA [endoplasmic reticulum membrane] + phosphatidate (1-16:0, 2-18:1) [endoplasmic reticulum membrane] | several | - | RHTO_05332 | -
1-acyl-sn-glycerol-3-phosphate acyltransferase (1-16:0, 2-18:1), endoplasmic reticulum membrane | 0.714482 prot_M7XIE8 [cytoplasm] + oleoyl-CoA [endoplasmic reticulum membrane] + 1-acyl-sn-glycerol 3-phosphate (16:0) [endoplasmic reticulum membrane] => CoA [endoplasmic reticulum membrane] + phosphatidate (1-16:0, 2-18:1) [endoplasmic reticulum membrane] | several | - | RHTO_06718 | -
1-acyl-sn-glycerol-3-phosphate acyltransferase (1-16:0, 2-18:2), endoplasmic reticulum membrane | linoleoyl-CoA [endoplasmic reticulum membrane] + 4.83119 prot_M7X666 [cytoplasm] + 1-acyl-sn-glycerol 3-phosphate (16:0) [endoplasmic reticulum membrane] => phosphatidate (1-16:0, 2-18:2) [endoplasmic reticulum membrane] + CoA [endoplasmic reticulum membrane] | several | - | RHTO_05332 | -
1-acyl-sn-glycerol-3-phosphate acyltransferase (1-16:0, 2-18:2), endoplasmic reticulum membrane | linoleoyl-CoA [endoplasmic reticulum membrane] + 0.576878 prot_M7XIE8 [cytoplasm] + 1-acyl-sn-glycerol 3-phosphate (16:0) [endoplasmic reticulum membrane] => phosphatidate (1-16:0, 2-18:2) [endoplasmic reticulum membrane] + CoA [endoplasmic reticulum membrane] | several | - | RHTO_06718 | -
1-acyl-sn-glycerol-3-phosphate acyltransferase (1-16:0, 2-18:3), endoplasmic reticulum membrane | linolenoyl-CoA [endoplasmic reticulum membrane] + 3.73422e-06 prot_M7X666 [cytoplasm] + 1-acyl-sn-glycerol 3-phosphate (16:0) [endoplasmic reticulum membrane] => phosphatidate (1-16:0, 2-18:3) [endoplasmic reticulum membrane] + CoA [endoplasmic reticulum membrane] | several | - | RHTO_05332 | -
1-acyl-sn-glycerol-3-phosphate acyltransferase (1-16:0, 2-18:3), endoplasmic reticulum membrane | linolenoyl-CoA [endoplasmic reticulum membrane] + 2.11117e-06 prot_M7XIE8 [cytoplasm] + 1-acyl-sn-glycerol 3-phosphate (16:0) [endoplasmic reticulum membrane] => phosphatidate (1-16:0, 2-18:3) [endoplasmic reticulum membrane] + CoA [endoplasmic reticulum membrane] | several | - | RHTO_06718 | -
1-acyl-sn-glycerol 3-phosphate (16:0) transport, ER membrane-vacuolar membrane | 1-acyl-sn-glycerol 3-phosphate (16:0) [endoplasmic reticulum membrane] => 1-acyl-sn-glycerol 3-phosphate (16:0) [vacuolar membrane] | several | - | - | -
lysoPA phosphatase (16:0), vacuolar membrane | 0.497509 prot_M7XF47 [cytoplasm] + H2O [vacuolar membrane] + 1-acyl-sn-glycerol 3-phosphate (16:0) [vacuolar membrane] => phosphate [vacuolar membrane] + 1-monoglyceride (16:0) [vacuolar membrane] | several | - | RHTO_05653 | -
1-acyl-sn-glycerol 3-phosphate (16:0) transport, ER membrane-vacuolar membrane (reversible) | 1-acyl-sn-glycerol 3-phosphate (16:0) [vacuolar membrane] => 1-acyl-sn-glycerol 3-phosphate (16:0) [endoplasmic reticulum membrane] | several | - | - | -
glycerol-3-phosphate acyltransferase (18:0), endoplasmic reticulum membrane | 3.21502 prot_M7WHZ8 [cytoplasm] + stearoyl-CoA [endoplasmic reticulum membrane] + glycerol 3-phosphate [endoplasmic reticulum membrane] => CoA [endoplasmic reticulum membrane] + 1-acyl-sn-glycerol 3-phosphate (18:0) [endoplasmic reticulum membrane] | several | - | RHTO_03646 | -
1-acyl-sn-glycerol-3-phosphate acyltransferase (1-18:0, 2-18:1), endoplasmic reticulum membrane | 6.86842 prot_M7X666 [cytoplasm] + oleoyl-CoA [endoplasmic reticulum membrane] + 1-acyl-sn-glycerol 3-phosphate (18:0) [endoplasmic reticulum membrane] => CoA [endoplasmic reticulum membrane] + phosphatidate (1-18:0, 2-18:1) [endoplasmic reticulum membrane] | several | - | RHTO_05332 | -
1-acyl-sn-glycerol-3-phosphate acyltransferase (1-18:0, 2-18:1), endoplasmic reticulum membrane | 0.714482 prot_M7XIE8 [cytoplasm] + oleoyl-CoA [endoplasmic reticulum membrane] + 1-acyl-sn-glycerol 3-phosphate (18:0) [endoplasmic reticulum membrane] => CoA [endoplasmic reticulum membrane] + phosphatidate (1-18:0, 2-18:1) [endoplasmic reticulum membrane] | several | - | RHTO_06718 | -
1-acyl-sn-glycerol-3-phosphate acyltransferase (1-18:0, 2-18:2), endoplasmic reticulum membrane | linoleoyl-CoA [endoplasmic reticulum membrane] + 4.83119 prot_M7X666 [cytoplasm] + 1-acyl-sn-glycerol 3-phosphate (18:0) [endoplasmic reticulum membrane] => phosphatidate (1-18:0, 2-18:2) [endoplasmic reticulum membrane] + CoA [endoplasmic reticulum membrane] | several | - | RHTO_05332 | -
1-acyl-sn-glycerol-3-phosphate acyltransferase (1-18:0, 2-18:2), endoplasmic reticulum membrane | linoleoyl-CoA [endoplasmic reticulum membrane] + 0.576878 prot_M7XIE8 [cytoplasm] + 1-acyl-sn-glycerol 3-phosphate (18:0) [endoplasmic reticulum membrane] => phosphatidate (1-18:0, 2-18:2) [endoplasmic reticulum membrane] + CoA [endoplasmic reticulum membrane] | several | - | RHTO_06718 | -
1-acyl-sn-glycerol-3-phosphate acyltransferase (1-18:0, 2-18:3), endoplasmic reticulum membrane | linolenoyl-CoA [endoplasmic reticulum membrane] + 3.73422e-06 prot_M7X666 [cytoplasm] + 1-acyl-sn-glycerol 3-phosphate (18:0) [endoplasmic reticulum membrane] => phosphatidate (1-18:0, 2-18:3) [endoplasmic reticulum membrane] + CoA [endoplasmic reticulum membrane] | several | - | RHTO_05332 | -
1-acyl-sn-glycerol-3-phosphate acyltransferase (1-18:0, 2-18:3), endoplasmic reticulum membrane | linolenoyl-CoA [endoplasmic reticulum membrane] + 2.11117e-06 prot_M7XIE8 [cytoplasm] + 1-acyl-sn-glycerol 3-phosphate (18:0) [endoplasmic reticulum membrane] => phosphatidate (1-18:0, 2-18:3) [endoplasmic reticulum membrane] + CoA [endoplasmic reticulum membrane] | several | - | RHTO_06718 | -
1-acyl-sn-glycerol 3-phosphate (18:0) transport, ER membrane-vacuolar membrane | 1-acyl-sn-glycerol 3-phosphate (18:0) [endoplasmic reticulum membrane] => 1-acyl-sn-glycerol 3-phosphate (18:0) [vacuolar membrane] | several | - | - | -
lysoPA phosphatase (18:0), vacuolar membrane | 0.497509 prot_M7XF47 [cytoplasm] + H2O [vacuolar membrane] + 1-acyl-sn-glycerol 3-phosphate (18:0) [vacuolar membrane] => phosphate [vacuolar membrane] + 1-monoglyceride (18:0) [vacuolar membrane] | several | - | RHTO_05653 | -
1-acyl-sn-glycerol 3-phosphate (18:0) transport, ER membrane-vacuolar membrane (reversible) | 1-acyl-sn-glycerol 3-phosphate (18:0) [vacuolar membrane] => 1-acyl-sn-glycerol 3-phosphate (18:0) [endoplasmic reticulum membrane] | several | - | - | -
phosphatidylglycerol (1-16:0, 2-18:1) [mitochondrial membrane] SLIME rxn | phosphatidylglycerol (1-16:0, 2-18:1) [mitochondrial membrane] => 0.749 phosphatidylglycerol backbone [mitochondrial membrane] + 0.25642 C16:0 chain [cytoplasm] + 0.28246 C18:1 chain [cytoplasm] | several | - | - | -
phosphatidylglycerol (1-18:0, 2-18:3) [mitochondrial membrane] SLIME rxn | phosphatidylglycerol (1-18:0, 2-18:3) [mitochondrial membrane] => 0.27843 C18:3 chain [cytoplasm] + 0.77303 phosphatidylglycerol backbone [mitochondrial membrane] + 0.28448 C18:0 chain [cytoplasm] | several | - | - | -
PC phospholipase D (1-18:0, 2-18:2), cell envelope | phosphatidylcholine (1-18:0, 2-18:2) [cell envelope] + 0.360377 prot_M7WKV3 [cytoplasm] + H2O [cell envelope] => phosphatidate (1-18:0, 2-18:2) [cell envelope] + choline [cell envelope] + H+ [cell envelope] | several | - | RHTO_05769 | -
phosphatidylcholine (1-18:0, 2-18:2) transport, ER membrane-cell envelope (reversible) | phosphatidylcholine (1-18:0, 2-18:2) [cell envelope] => phosphatidylcholine (1-18:0, 2-18:2) [endoplasmic reticulum membrane] | several | - | - | -
phosphatidylcholine (1-18:0, 2-18:2) transport, ER membrane-lipid particle | phosphatidylcholine (1-18:0, 2-18:2) [endoplasmic reticulum membrane] => phosphatidylcholine (1-18:0, 2-18:2) [lipid particle] | several | - | - | -
phosphatidylcholine (1-18:0, 2-18:2) transport, ER membrane-lipid particle (reversible) | phosphatidylcholine (1-18:0, 2-18:2) [lipid particle] => phosphatidylcholine (1-18:0, 2-18:2) [endoplasmic reticulum membrane] | several | - | - | -
phosphatidylcholine (1-18:0, 2-18:2) transport, ER membrane-mitochondrial membrane | phosphatidylcholine (1-18:0, 2-18:2) [endoplasmic reticulum membrane] => phosphatidylcholine (1-18:0, 2-18:2) [mitochondrial membrane] | several | - | - | -
phosphatidylcholine (1-18:0, 2-18:2) transport, ER membrane-mitochondrial membrane (reversible) | phosphatidylcholine (1-18:0, 2-18:2) [mitochondrial membrane] => phosphatidylcholine (1-18:0, 2-18:2) [endoplasmic reticulum membrane] | several | - | - | -
phosphatidylcholine (1-18:0, 2-18:2) [endoplasmic reticulum membrane] SLIME rxn | phosphatidylcholine (1-18:0, 2-18:2) [endoplasmic reticulum membrane] => 0.28044 C18:2 chain [cytoplasm] + 0.77011 phosphatidylcholine backbone [cytoplasm] + 0.28448 C18:0 chain [cytoplasm] | several | - | - | -
phosphatidylethanolamine (1-18:0, 2-18:2) transport, ER membrane-cell envelope | phosphatidylethanolamine (1-18:0, 2-18:2) [endoplasmic reticulum membrane] => phosphatidylethanolamine (1-18:0, 2-18:2) [cell envelope] | several | - | - | -
PE phospholipase B (1-18:0, 2-18:2), cell envelope | phosphatidylethanolamine (1-18:0, 2-18:2) [cell envelope] + 0.0099225 prot_M7X2Q1 [cytoplasm] + H2O [cell envelope] => linoleate [cell envelope] + H+ [cell envelope] + 1-acylglycerophosphoethanolamine (18:0) [cell envelope] | several | - | RHTO_04785 | -
phosphatidylethanolamine (1-18:0, 2-18:2) transport, ER membrane-cell envelope (reversible) | phosphatidylethanolamine (1-18:0, 2-18:2) [cell envelope] => phosphatidylethanolamine (1-18:0, 2-18:2) [endoplasmic reticulum membrane] | several | - | - | -
phosphatidylethanolamine (1-18:0, 2-18:2) transport, ER membrane-lipid particle | phosphatidylethanolamine (1-18:0, 2-18:2) [endoplasmic reticulum membrane] => phosphatidylethanolamine (1-18:0, 2-18:2) [lipid particle] | several | - | - | -
phosphatidylethanolamine (1-18:0, 2-18:2) transport, ER membrane-mitochondrial membrane | phosphatidylethanolamine (1-18:0, 2-18:2) [endoplasmic reticulum membrane] => phosphatidylethanolamine (1-18:0, 2-18:2) [mitochondrial membrane] | several | - | - | -
phosphatidylethanolamine (1-18:0, 2-18:2) transport, ER membrane-mitochondrial membrane (reversible) | phosphatidylethanolamine (1-18:0, 2-18:2) [mitochondrial membrane] => phosphatidylethanolamine (1-18:0, 2-18:2) [endoplasmic reticulum membrane] | several | - | - | -
phosphatidylethanolamine (1-18:0, 2-18:2) transport, ER membrane-vacuolar membrane | phosphatidylethanolamine (1-18:0, 2-18:2) [endoplasmic reticulum membrane] => phosphatidylethanolamine (1-18:0, 2-18:2) [vacuolar membrane] | several | - | - | -
phosphatidylethanolamine (1-18:0, 2-18:2) transport, ER membrane-vacuolar membrane (reversible) | phosphatidylethanolamine (1-18:0, 2-18:2) [vacuolar membrane] => phosphatidylethanolamine (1-18:0, 2-18:2) [endoplasmic reticulum membrane] | several | - | - | -
phosphatidylethanolamine (1-18:0, 2-18:2) [endoplasmic reticulum membrane] SLIME rxn | phosphatidylethanolamine (1-18:0, 2-18:2) [endoplasmic reticulum membrane] => 0.28044 C18:2 chain [cytoplasm] + 0.74403 phosphatidylethanolamine backbone [cytoplasm] + 0.28448 C18:0 chain [cytoplasm] | several | - | - | -
PE methyltransferase (1-18:0, 2-18:1), endoplasmic reticulum membrane | 0.0306568 prot_M7WQ32 [cytoplasm] + S-adenosyl-L-methionine [endoplasmic reticulum membrane] + phosphatidylethanolamine (1-18:0, 2-18:1) [endoplasmic reticulum membrane] => H+ [endoplasmic reticulum membrane] + S-adenosyl-L-homocysteine [endoplasmic reticulum membrane] + phosphatidyl-N-methylethanolamine (1-18:0, 2-18:1) [endoplasmic reticulum membrane] | several | - | RHTO_03783 | -
phosphatidyl-N-methylethanolamine methyltransferase (1-18:0, 2-18:1), endoplasmic reticulum membrane | 0.0306568 prot_M7WQ32 [cytoplasm] + S-adenosyl-L-methionine [endoplasmic reticulum membrane] + phosphatidyl-N-methylethanolamine (1-18:0, 2-18:1) [endoplasmic reticulum membrane] => H+ [endoplasmic reticulum membrane] + S-adenosyl-L-homocysteine [endoplasmic reticulum membrane] + phosphatidyl-N,N-dimethylethanolamine (1-18:0, 2-18:1) [endoplasmic reticulum membrane] | several | - | RHTO_03783 | -
phosphatidyl-N,N-dimethylethanolamine methyltransferase (1-18:0, 2-18:1), endoplasmic reticulum membrane | 0.0306568 prot_M7WQ32 [cytoplasm] + S-adenosyl-L-methionine [endoplasmic reticulum membrane] + phosphatidyl-N,N-dimethylethanolamine (1-18:0, 2-18:1) [endoplasmic reticulum membrane] => H+ [endoplasmic reticulum membrane] + S-adenosyl-L-homocysteine [endoplasmic reticulum membrane] + phosphatidylcholine (1-18:0, 2-18:1) [endoplasmic reticulum membrane] | several | - | RHTO_03783 | -
PC phospholipase B (1-18:0, 2-18:1), endoplasmic reticulum membrane | 0.0259913 prot_M7WP06 [cytoplasm] + H2O [endoplasmic reticulum membrane] + phosphatidylcholine (1-18:0, 2-18:1) [endoplasmic reticulum membrane] => H+ [endoplasmic reticulum membrane] + oleate [endoplasmic reticulum membrane] + 1-acylglycerophosphocholine (18:0) [endoplasmic reticulum membrane] | several | - | RHTO_01001 | -
phosphatidylcholine (1-18:0, 2-18:1) [endoplasmic reticulum membrane] SLIME rxn | phosphatidylcholine (1-18:0, 2-18:1) [endoplasmic reticulum membrane] => 0.77213 phosphatidylcholine backbone [cytoplasm] + 0.28448 C18:0 chain [cytoplasm] + 0.28246 C18:1 chain [cytoplasm] | several | - | - | -
phosphatidylethanolamine (1-18:0, 2-18:1) transport, ER membrane-mitochondrial membrane | phosphatidylethanolamine (1-18:0, 2-18:1) [endoplasmic reticulum membrane] => phosphatidylethanolamine (1-18:0, 2-18:1) [mitochondrial membrane] | several | - | - | -
phosphatidylethanolamine (1-18:0, 2-18:1) transport, ER membrane-mitochondrial membrane (reversible) | phosphatidylethanolamine (1-18:0, 2-18:1) [mitochondrial membrane] => phosphatidylethanolamine (1-18:0, 2-18:1) [endoplasmic reticulum membrane] | several | - | - | -
phosphatidylethanolamine (1-18:0, 2-18:1) transport, ER membrane-vacuolar membrane | phosphatidylethanolamine (1-18:0, 2-18:1) [endoplasmic reticulum membrane] => phosphatidylethanolamine (1-18:0, 2-18:1) [vacuolar membrane] | several | - | - | -
phosphatidylethanolamine (1-18:0, 2-18:1) transport, ER membrane-vacuolar membrane (reversible) | phosphatidylethanolamine (1-18:0, 2-18:1) [vacuolar membrane] => phosphatidylethanolamine (1-18:0, 2-18:1) [endoplasmic reticulum membrane] | several | - | - | -
phosphatidylethanolamine (1-18:0, 2-18:1) [endoplasmic reticulum membrane] SLIME rxn | phosphatidylethanolamine (1-18:0, 2-18:1) [endoplasmic reticulum membrane] => 0.74605 phosphatidylethanolamine backbone [cytoplasm] + 0.28448 C18:0 chain [cytoplasm] + 0.28246 C18:1 chain [cytoplasm] | several | - | - | -
PI synthase (1-18:0, 2-18:1), endoplasmic reticulum membrane | 0.55369 prot_M7X4H7 [cytoplasm] + CDP-diacylglycerol (1-18:0, 2-18:1) [endoplasmic reticulum membrane] + myo-inositol [endoplasmic reticulum membrane] => H+ [endoplasmic reticulum membrane] + CMP [endoplasmic reticulum membrane] + 1-phosphatidyl-1D-myo-inositol (1-18:0, 2-18:1) [endoplasmic reticulum membrane] | several | - | RHTO_02741 | -
1-phosphatidyl-1D-myo-inositol (1-18:0, 2-18:1) transport, ER membrane-Golgi membrane | 1-phosphatidyl-1D-myo-inositol (1-18:0, 2-18:1) [endoplasmic reticulum membrane] => 1-phosphatidyl-1D-myo-inositol (1-18:0, 2-18:1) [Golgi membrane] | several | - | - | -
phosphatidylinositol 4-kinase (1-18:0, 2-18:1), Golgi membrane | 13.5591 prot_M7WHH3 [cytoplasm] + 2.20608 prot_M7WW46 [cytoplasm] + ATP [Golgi membrane] + 1-phosphatidyl-1D-myo-inositol (1-18:0, 2-18:1) [Golgi membrane] => H+ [Golgi membrane] + ADP [Golgi membrane] + 1-phosphatidyl-1D-myo-inositol 4-phosphate (1-18:0, 2-18:1) [Golgi membrane] | several | - | RHTO_04987 and RHTO_03971 | -
PI 4-P phosphatase (1-18:0, 2-18:1), Golgi membrane | 1.06128 prot_M7X3K9 [cytoplasm] + H2O [Golgi membrane] + 1-phosphatidyl-1D-myo-inositol 4-phosphate (1-18:0, 2-18:1) [Golgi membrane] => phosphate [Golgi membrane] + 1-phosphatidyl-1D-myo-inositol (1-18:0, 2-18:1) [Golgi membrane] | several | - | RHTO_06596 | -
IPC synthase (PI (1-18:0, 2-18:1) ceramide-1 (C24)) | 0.706979 prot_M7X1L0 [cytoplasm] + 0.574519 prot_M7XM72 [cytoplasm] + ceramide-1 (C24) [Golgi] + 1-phosphatidyl-1D-myo-inositol (1-18:0, 2-18:1) [Golgi membrane] => inositol-P-ceramide A (C24) [Golgi] + diglyceride (1-18:0, 2-18:1) [Golgi membrane] | several | - | RHTO_02119 and RHTO_06200 | -
IPC synthase (PI (1-18:0, 2-18:1) ceramide-1 (C26)) | 2.84334 prot_M7X1L0 [cytoplasm] + 2.31061 prot_M7XM72 [cytoplasm] + ceramide-1 (C26) [Golgi] + 1-phosphatidyl-1D-myo-inositol (1-18:0, 2-18:1) [Golgi membrane] => inositol-P-ceramide A (C26) [Golgi] + diglyceride (1-18:0, 2-18:1) [Golgi membrane] | several | - | RHTO_02119 and RHTO_06200 | -
IPC transport | inositol-P-ceramide A (C26) [Golgi] => inositol-P-ceramide A (C26) [endoplasmic reticulum] | several | - | - | -
IPC transport (reversible) | inositol-P-ceramide A (C26) [endoplasmic reticulum] => inositol-P-ceramide A (C26) [Golgi] | several | - | - | -
1-phosphatidyl-1D-myo-inositol (1-18:0, 2-18:1) transport, ER membrane-Golgi membrane (reversible) | 1-phosphatidyl-1D-myo-inositol (1-18:0, 2-18:1) [Golgi membrane] => 1-phosphatidyl-1D-myo-inositol (1-18:0, 2-18:1) [endoplasmic reticulum membrane] | several | - | - | -
1-phosphatidyl-1D-myo-inositol (1-18:0, 2-18:1) transport, ER membrane-vacuolar membrane | 1-phosphatidyl-1D-myo-inositol (1-18:0, 2-18:1) [endoplasmic reticulum membrane] => 1-phosphatidyl-1D-myo-inositol (1-18:0, 2-18:1) [vacuolar membrane] | several | - | - | -
phosphatidylinositol 4-kinase (1-18:0, 2-18:1), vacuolar membrane | 9.8197 prot_M7XAF7 [cytoplasm] + ATP [vacuolar membrane] + 1-phosphatidyl-1D-myo-inositol (1-18:0, 2-18:1) [vacuolar membrane] => H+ [vacuolar membrane] + ADP [vacuolar membrane] + 1-phosphatidyl-1D-myo-inositol 4-phosphate (1-18:0, 2-18:1) [vacuolar membrane] | several | - | RHTO_02338 | -
phosphatidylinositol 3-kinase (1-18:0, 2-18:1), vacuolar membrane | 176821 prot_M7WT20 [cytoplasm] + 321444 prot_M7Y005 [cytoplasm] + ATP [vacuolar membrane] + 1-phosphatidyl-1D-myo-inositol (1-18:0, 2-18:1) [vacuolar membrane] => H+ [vacuolar membrane] + ADP [vacuolar membrane] + 1-phosphatidyl-1D-myo-inositol 3-phosphate (1-18:0, 2-18:1) [vacuolar membrane] | several | - | RHTO_00351 and RHTO_02082 | -
PI 3-P 5-kinase (1-18:0, 2-18:1), vacuolar membrane | 0.000952281 prot_M7WIF9 [cytoplasm] + ATP [vacuolar membrane] + 1-phosphatidyl-1D-myo-inositol 3-phosphate (1-18:0, 2-18:1) [vacuolar membrane] => H+ [vacuolar membrane] + ADP [vacuolar membrane] + 1-phosphatidyl-1D-myo-inositol 3,5-bisphosphate (1-18:0, 2-18:1) [vacuolar membrane] | several | - | RHTO_03528 | -
PI 3,5-P2 phosphatase (1-18:0, 2-18:1), vacuolar membrane | 3.1697 prot_M7X4J7 [cytoplasm] + H2O [vacuolar membrane] + 1-phosphatidyl-1D-myo-inositol 3,5-bisphosphate (1-18:0, 2-18:1) [vacuolar membrane] => phosphate [vacuolar membrane] + 1-phosphatidyl-1D-myo-inositol 3-phosphate (1-18:0, 2-18:1) [vacuolar membrane] | several | - | RHTO_02964 | -
1-phosphatidyl-1D-myo-inositol 3-phosphate (1-18:0, 2-18:1) transport, vacuolar membrane-Golgi membrane | 1-phosphatidyl-1D-myo-inositol 3-phosphate (1-18:0, 2-18:1) [vacuolar membrane] => 1-phosphatidyl-1D-myo-inositol 3-phosphate (1-18:0, 2-18:1) [Golgi membrane] | several | - | - | -
PI 3-P phosphatase (1-18:0, 2-18:1), Golgi membrane | 3.1697 prot_M7X4J7 [cytoplasm] + H2O [Golgi membrane] + 1-phosphatidyl-1D-myo-inositol 3-phosphate (1-18:0, 2-18:1) [Golgi membrane] => phosphate [Golgi membrane] + 1-phosphatidyl-1D-myo-inositol (1-18:0, 2-18:1) [Golgi membrane] | several | - | RHTO_02964 | -
1-phosphatidyl-1D-myo-inositol 3-phosphate (1-18:0, 2-18:1) transport, vacuolar membrane-Golgi membrane (reversible) | 1-phosphatidyl-1D-myo-inositol 3-phosphate (1-18:0, 2-18:1) [Golgi membrane] => 1-phosphatidyl-1D-myo-inositol 3-phosphate (1-18:0, 2-18:1) [vacuolar membrane] | several | - | - | -
1-phosphatidyl-1D-myo-inositol 3-phosphate (1-18:0, 2-18:1) transport, vacuolar membrane-endoplasmic reticulum membrane | 1-phosphatidyl-1D-myo-inositol 3-phosphate (1-18:0, 2-18:1) [vacuolar membrane] => 1-phosphatidyl-1D-myo-inositol 3-phosphate (1-18:0, 2-18:1) [endoplasmic reticulum membrane] | several | - | - | -
1-phosphatidyl-1D-myo-inositol 3-phosphate (1-18:0, 2-18:1) transport, vacuolar membrane-endoplasmic reticulum membrane (reversible) | 1-phosphatidyl-1D-myo-inositol 3-phosphate (1-18:0, 2-18:1) [endoplasmic reticulum membrane] => 1-phosphatidyl-1D-myo-inositol 3-phosphate (1-18:0, 2-18:1) [vacuolar membrane] | several | - | - | -
1-phosphatidyl-1D-myo-inositol 3,5-bisphosphate (1-18:0, 2-18:1) transport, vacuolar membrane-cytoplasm | 1-phosphatidyl-1D-myo-inositol 3,5-bisphosphate (1-18:0, 2-18:1) [vacuolar membrane] => 1-phosphatidyl-1D-myo-inositol 3,5-bisphosphate (1-18:0, 2-18:1) [cytoplasm] | several | - | - | -
1-phosphatidyl-1D-myo-inositol 3,5-bisphosphate (1-18:0, 2-18:1) transport, vacuolar membrane-cytoplasm (reversible) | 1-phosphatidyl-1D-myo-inositol 3,5-bisphosphate (1-18:0, 2-18:1) [cytoplasm] => 1-phosphatidyl-1D-myo-inositol 3,5-bisphosphate (1-18:0, 2-18:1) [vacuolar membrane] | several | - | - | -
1-phosphatidyl-1D-myo-inositol 3,5-bisphosphate (1-18:0, 2-18:1) transport, vacuolar membrane-cell envelope | 1-phosphatidyl-1D-myo-inositol 3,5-bisphosphate (1-18:0, 2-18:1) [vacuolar membrane] => 1-phosphatidyl-1D-myo-inositol 3,5-bisphosphate (1-18:0, 2-18:1) [cell envelope] | several | - | - | -
PI 3,5-P2 phosphatase (1-18:0, 2-18:1), cell envelope | 3.1697 prot_M7X4J7 [cytoplasm] + H2O [cell envelope] + 1-phosphatidyl-1D-myo-inositol 3,5-bisphosphate (1-18:0, 2-18:1) [cell envelope] => phosphate [cell envelope] + 1-phosphatidyl-1D-myo-inositol 3-phosphate (1-18:0, 2-18:1) [cell envelope] | several | - | RHTO_02964 | -
PI 3-P phosphatase (1-18:0, 2-18:1), cell envelope | 3.1697 prot_M7X4J7 [cytoplasm] + H2O [cell envelope] + 1-phosphatidyl-1D-myo-inositol 3-phosphate (1-18:0, 2-18:1) [cell envelope] => 1-phosphatidyl-1D-myo-inositol (1-18:0, 2-18:1) [cell envelope] + phosphate [cell envelope] | several | - | RHTO_02964 | -
phosphatidylinositol 4-kinase (1-18:0, 2-18:1), cell envelope | 9.8197 prot_M7XAF7 [cytoplasm] + ATP [cell envelope] + 1-phosphatidyl-1D-myo-inositol (1-18:0, 2-18:1) [cell envelope] => H+ [cell envelope] + ADP [cell envelope] + 1-phosphatidyl-1D-myo-inositol 4-phosphate (1-18:0, 2-18:1) [cell envelope] | several | - | RHTO_02338 | -
PI 4-P 5-kinase (1-18:0, 2-18:1), cell envelope | 1.61914 prot_M7WPA3 [cytoplasm] + ATP [cell envelope] + 1-phosphatidyl-1D-myo-inositol 4-phosphate (1-18:0, 2-18:1) [cell envelope] => H+ [cell envelope] + ADP [cell envelope] + 1-phosphatidyl-1D-myo-inositol 4,5-bisphosphate (1-18:0, 2-18:1) [cell envelope] | several | - | RHTO_00646 | -
PI 4,5-P2 phosphatase (1-18:0, 2-18:1), cell envelope | 3.1697 prot_M7X4J7 [cytoplasm] + 1-phosphatidyl-1D-myo-inositol 4,5-bisphosphate (1-18:0, 2-18:1) [cell envelope] + H2O [cell envelope] => 1-phosphatidyl-1D-myo-inositol 4-phosphate (1-18:0, 2-18:1) [cell envelope] + phosphate [cell envelope] | several | - | RHTO_02964 | -
PI 4-P phosphatase (1-18:0, 2-18:1), cell envelope | 3.1697 prot_M7X4J7 [cytoplasm] + 1-phosphatidyl-1D-myo-inositol 4-phosphate (1-18:0, 2-18:1) [cell envelope] + H2O [cell envelope] => 1-phosphatidyl-1D-myo-inositol (1-18:0, 2-18:1) [cell envelope] + phosphate [cell envelope] | several | - | RHTO_02964 | -
phosphatidylinositol 4-kinase (1-18:0, 2-18:1), cell envelope | 21.1475 prot_M7XXQ5 [cytoplasm] + ATP [cell envelope] + 1-phosphatidyl-1D-myo-inositol (1-18:0, 2-18:1) [cell envelope] => H+ [cell envelope] + ADP [cell envelope] + 1-phosphatidyl-1D-myo-inositol 4-phosphate (1-18:0, 2-18:1) [cell envelope] | several | - | RHTO_02780 | -
1-phosphatidyl-1D-myo-inositol 4-phosphate (1-18:0, 2-18:1) transport, cell envelope-cytoplasm | 1-phosphatidyl-1D-myo-inositol 4-phosphate (1-18:0, 2-18:1) [cell envelope] => 1-phosphatidyl-1D-myo-inositol 4-phosphate (1-18:0, 2-18:1) [cytoplasm] | several | - | - | -
1-phosphatidyl-1D-myo-inositol 4-phosphate (1-18:0, 2-18:1) transport, cell envelope-cytoplasm (reversible) | 1-phosphatidyl-1D-myo-inositol 4-phosphate (1-18:0, 2-18:1) [cytoplasm] => 1-phosphatidyl-1D-myo-inositol 4-phosphate (1-18:0, 2-18:1) [cell envelope] | several | - | - | -
1-phosphatidyl-1D-myo-inositol 4-phosphate (1-18:0, 2-18:1) transport, cell envelope-endoplasmic reticulum membrane | 1-phosphatidyl-1D-myo-inositol 4-phosphate (1-18:0, 2-18:1) [cell envelope] => 1-phosphatidyl-1D-myo-inositol 4-phosphate (1-18:0, 2-18:1) [endoplasmic reticulum membrane] | several | - | - | -
PI 4-P phosphatase (1-18:0, 2-18:1), endoplasmic reticulum membrane | 3.1697 prot_M7X4J7 [cytoplasm] + H2O [endoplasmic reticulum membrane] + 1-phosphatidyl-1D-myo-inositol 4-phosphate (1-18:0, 2-18:1) [endoplasmic reticulum membrane] => phosphate [endoplasmic reticulum membrane] + 1-phosphatidyl-1D-myo-inositol (1-18:0, 2-18:1) [endoplasmic reticulum membrane] | several | - | RHTO_02964 | -
1-phosphatidyl-1D-myo-inositol (1-18:0, 2-18:1) transport, ER membrane-cell envelope | 1-phosphatidyl-1D-myo-inositol (1-18:0, 2-18:1) [endoplasmic reticulum membrane] => 1-phosphatidyl-1D-myo-inositol (1-18:0, 2-18:1) [cell envelope] | several | - | - | -

Subsystem: Transport